Nucleotide sugar metabolism in Helicobacter pylori UM054
Subsystem of AGORA2 Helicobacter pylori UM054, a genome-scale metabolic model of Helicobacter pylori UM054, version 2.01. It holds 4 reactions and 2 genes.
Reactions are grouped by the subsystem they have in other AGORA2 strains.

1. GTP:alpha-D-glucose-1-phosphate guanylyltransferase (AGPGT)
   D-Glucose 1-phosphate + GTP + H+ → GDP-glucose + Diphosphate  (cytoplasm)
   Genes: H265_RS0107145

2. Glucose-1-Phosphate Thymidylyltransferase (G1PTT), EC 2.7.7.24
   dTTP + D-Glucose 1-phosphate + H+ → dTDP-glucose(2-) + Diphosphate  (cytoplasm)
   MetaNetX MNXR69063

3. DTDPglucose 4, 6-Dehydratase (TDPGDH), EC 4.2.1.46
   dTDP-glucose(2-) → dTDP-4-dehydro-6-deoxy-alpha-D-glucose(2-) + H2O  (cytoplasm)
   MetaNetX MNXR5009

4. UDP-4-amino-4-deoxy-L-arabinose--oxoglutarate aminotransferase (OGLUAT)
   L-glutamate + UDP-4-ketopentose ⇌ 2-Oxoglutarate + UDP-4-amino-4-deoxy-L-arabinose  (cytoplasm)
   Genes: WP_024114615.1